Vitamin B6 metabolism - Salmonella enterica subsp. enterica serovar Typhi Ty2
KEGG pathway stt00750
Organism: Salmonella enterica subsp. enterica serovar Typhi Ty2 (Prokaryotes > Bacteria > Enterobacteria > Salmonella)
Derived from the reference map by orthology, which does not show that the pathway is active here.
Class: Metabolism > Metabolism of cofactors and vitamins

[Pyridoxal phosphate biosynthesis, erythrose-4P => pyridoxal-P (module M00124, complete in this genome)]
1. D-Erythrose 4-phosphate <=> 4-Phospho-D-erythronate. D-Erythrose 4-phosphate + NAD+ + H2O <=> 4-Phospho-D-erythronate + NADH + H+ (R01825, EC 1.2.1.72). Catalysed by D-erythrose 4-phosphate dehydrogenase: epd (t2989).
2. 4-Phospho-D-erythronate <=> 2-Oxo-3-hydroxy-4-phosphobutanoate. 4-Phospho-D-erythronate + NAD+ <=> 2-Oxo-3-hydroxy-4-phosphobutanoate + NADH + H+ (R04210, EC 1.1.1.290). Catalysed by erythronate-4-phosphate dehydrogenase: pdxB (t0494).
3. 2-Oxo-3-hydroxy-4-phosphobutanoate <=> O-Phospho-4-hydroxy-L-threonine. O-Phospho-4-hydroxy-L-threonine + 2-Oxoglutarate <=> 2-Oxo-3-hydroxy-4-phosphobutanoate + L-Glutamate (R05085, EC 2.6.1.52). Catalysed by phosphoserine aminotransferase: serC (t1957).
4. O-Phospho-4-hydroxy-L-threonine => 2-Amino-3-oxo-4-phosphonooxybutyrate. O-Phospho-4-hydroxy-L-threonine + NAD+ <=> 2-Amino-3-oxo-4-phosphonooxybutyrate + NADH + H+ (R05681, EC 1.1.1.262). Catalysed by 4-hydroxythreonine-4-phosphate dehydrogenase: pdxA (t0094).
5. 2-Amino-3-oxo-4-phosphonooxybutyrate => 3-Amino-2-oxopropyl phosphate. 2-Amino-3-oxo-4-phosphonooxybutyrate <=> 3-Amino-2-oxopropyl phosphate + CO2 (R07406, EC 1.1.1.262). Catalysed by 4-hydroxythreonine-4-phosphate dehydrogenase: pdxA.
6. 3-Amino-2-oxopropyl phosphate => Pyridoxine phosphate. 3-Amino-2-oxopropyl phosphate + 1-Deoxy-D-xylulose 5-phosphate <=> Pyridoxine phosphate + Orthophosphate + 2 H2O (R05838, EC 2.6.99.2). Catalysed by pyridoxine 5-phosphate synthase: pdxJ (t0279).
7. Pyridoxine phosphate => Pyridoxal phosphate. Pyridoxine phosphate + Oxygen <=> Hydrogen peroxide + Pyridoxal phosphate (R00278, EC 1.4.3.5). Catalysed by pyridoxamine 5'-phosphate oxidase: pdxH (t1316).

[Further reactions]
* O-Phospho-4-hydroxy-L-threonine => 4-Hydroxy-L-threonine. O-Phospho-4-hydroxy-L-threonine + H2O <=> 4-Hydroxy-L-threonine + Orthophosphate (R05086, EC 4.2.3.1). Catalysed by threonine synthase: thrC (t0004).
* Pyridoxal => Pyridoxal phosphate. ATP + Pyridoxal <=> ADP + Pyridoxal phosphate (R00174, EC 2.7.1.35). Catalysed by pyridoxine kinase: pdxK (t0423), pdxY (t1318).
* Pyridoxal phosphate => Pyridoxal. Pyridoxal phosphate + H2O <=> Pyridoxal + Orthophosphate (R00173, EC 3.1.3.74). Catalysed by pyridoxal phosphatase: ybhA (t2103); sugar-phosphatase / pyridoxal phosphatase: yigL (t3335).
* Pyridoxine <=> Pyridoxal. Pyridoxine + Oxygen <=> Pyridoxal + Hydrogen peroxide (R01711, EC 1.4.3.5). Catalysed by pyridoxamine 5'-phosphate oxidase: pdxH.
* Pyridoxine => Pyridoxine phosphate. ATP + Pyridoxine <=> ADP + Pyridoxine phosphate (R01909, EC 2.7.1.35). Catalysed by pyridoxine kinase: pdxK, pdxY.
* Pyridoxine phosphate => Pyridoxine. Pyridoxine + Orthophosphate <=> Pyridoxine phosphate + H2O (R01911, EC 3.1.3.74). Catalysed by sugar-phosphatase / pyridoxal phosphatase: yigL.
* Pyridoxamine phosphate => Pyridoxal phosphate. Pyridoxamine phosphate + H2O + Oxygen <=> Pyridoxal phosphate + Ammonia + Hydrogen peroxide (R00277, EC 1.4.3.5). Catalysed by pyridoxamine 5'-phosphate oxidase: pdxH.
* Pyridoxamine <=> Pyridoxal. Pyridoxamine + H2O + Oxygen <=> Pyridoxal + Ammonia + Hydrogen peroxide (R01710, EC 1.4.3.5). Catalysed by pyridoxamine 5'-phosphate oxidase: pdxH.
* Pyridoxamine => Pyridoxamine phosphate. ATP + Pyridoxamine <=> ADP + Pyridoxamine phosphate (R02493, EC 2.7.1.35). Catalysed by pyridoxine kinase: pdxK, pdxY.

[Compounds on the reference map, across all species]
Pyridoxal phosphate; L-Glutamine; D-Ribose 5-phosphate; D-Glyceraldehyde 3-phosphate; Succinate semialdehyde; Pyridoxal; Glycolaldehyde; D-Erythrose 4-phosphate; Pyridoxine; Pyridoxamine; Pyridoxine phosphate; Pyridoxamine phosphate; 4-Pyridoxate; 4-Pyridoxolactone; 2-(Acetamidomethylene)succinate; 3-Hydroxy-2-methylpyridine-5-carboxylate; 4-Phospho-D-erythronate; 2-(Hydroxymethyl)-4-oxobutanoate; 3-Hydroxy-2-methylpyridine-4,5-dicarboxylate; 2-(Hydroxymethyl)-3-(acetamidomethylene)succinate; 3-Hydroxy-4-hydroxymethyl-2-methylpyridine-5-carboxylate; 2-Methyl-3-hydroxy-5-formylpyridine-4-carboxylate; Isopyridoxal; 5-Pyridoxolactone; 2-Oxo-3-hydroxy-4-phosphobutanoate; O-Phospho-4-hydroxy-L-threonine; 4-Hydroxy-L-threonine; 2-Amino-3-oxo-4-phosphonooxybutyrate; 3-Amino-2-oxopropyl phosphate

[Modules complete in this genome]
* Pyridoxal phosphate biosynthesis, erythrose-4P => pyridoxal-P (M00124)

[Related pathways]
* Glycolysis / Gluconeogenesis; Pentose phosphate pathway; Glyoxylate and dicarboxylate metabolism; Butanoate metabolism; Thiamine metabolism
